Organism: Homo sapiens
Category: Metabolite Pathway / Metabolic

## Summary
A triglyceride (TG, triacylglycerol, TAG, or triacylglyceride) is an ester derived from glycerol and three fatty acids. Triglycerides are the main constituents of body fat in humans and other animals, as well as vegetable fat. They are also present in the blood to enable the bidirectional transference of adipose fat and blood glucose from the liver, and are a major component of human skin oils. (Wikipedia) De novo biosynthesis of triglycerides is also known as the phosphatidic acid pathway, and it is mainly associated with the liver and adipose tissue. All membrane-localized enzymes are coloured dark green in the image. First, dihydroxyacetone phosphate (or glycerone phosphate) from glycolysis is used by the cytosolic enzyme glycerol-3-phosphate dehydrogenase [NAD(+)] to synthesize sn-glycerol 3-phosphate. Second, the mitochondrial outer membrane enzyme glycerol-3-phosphate acyltransferase esterifies an acyl-group to the sn-1 position of sn-glycerol 3-phosphate to form 1-acyl-sn-glycerol 3-phosphate (lysophosphatidic acid or LPA). The next three steps are localized to the endoplasmic reticulum membrane. The enzyme 1-acyl-sn-glycerol-3-phosphate acyltransferase converts LPA into phosphatidic acid (1,2-diacyl-sn-glycerol 3-phosphate) by esterifying an acyl-group to the sn-2 position of the glycerol backbone. Next, magnesium-dependent phosphatidate phosphatase catalyzes the conversion of phosphatidic acid into diacylglycerol. Last, the enzyme diacylglycerol O-acyltransferase synthesizes triacylglycerol from diacylglycerol and a fatty acyl-CoA.

## Proteins
Glycerol-3-phosphate acyltransferase 1, mitochondrial (GPAM, Q9HCL2); Glycerol-3-phosphate dehydrogenase [NAD(+)], cytoplasmic (GPD1, P21695); 1-acyl-sn-glycerol-3-phosphate acyltransferase alpha (AGPAT1, Q99943); Diacylglycerol O-acyltransferase 1 (DGAT1, O75907); Phosphatidate phosphatase LPIN1 (LPIN1, Q14693)

## Metabolites
Anteisoheneicosanoyl-CoA; Coenzyme A; DG(20:0/a-21:0/0:0); Dihydroxyacetone phosphate; Docosanoyl-CoA; Eicosanoyl-CoA; Glycerol 3-phosphate; Hydrogen Ion; LPA(20:0/0:0); NAD; NADH; PA(20:0/a-21:0); Phosphate; TG(20:0/a-21:0/22:0); Water

## Reactions and transport
1. NADH + Dihydroxyacetone phosphate + Hydrogen Ion => NAD + Glycerol 3-phosphate; catalyst: Glycerol-3-phosphate dehydrogenase [NAD(+)], cytoplasmic (GPD1)
2. Eicosanoyl-CoA + Glycerol 3-phosphate => Coenzyme A + LPA(20:0/0:0); catalyst: Glycerol-3-phosphate acyltransferase 1, mitochondrial (GPAM)
3. LPA(20:0/0:0) + Anteisoheneicosanoyl-CoA => Coenzyme A + PA(20:0/a-21:0); catalyst: 1-acyl-sn-glycerol-3-phosphate acyltransferase alpha (AGPAT1)
4. Water + PA(20:0/a-21:0) => DG(20:0/a-21:0/0:0) + Phosphate; catalyst: Phosphatidate phosphatase LPIN1 (LPIN1)
5. Docosanoyl-CoA + DG(20:0/a-21:0/0:0) => Coenzyme A + TG(20:0/a-21:0/22:0); catalyst: Diacylglycerol O-acyltransferase 1 (DGAT1)

## Linked pathways
Glycolysis via Dihydroxyacetone phosphate

## References
PMID 18238778, PMID 21873652, PMID 16214399, PMID 8944226, PMID 24549054, PMID 7772607, PMID 14702039, PMID 17974005

Pathway: De Novo Triacylglycerol Biosynthesis TG(20:0/a-21:0/22:0) (SMP0034022, PW034924)